Pathway: 2-Oxocarboxylic acid metabolism - Candidatus Woesearchaeota archaeon NC_groundwater_85_Ag_S-0.1um_31_13
KEGG pathway war01210
Organism: Candidatus Woesearchaeota archaeon NC_groundwater_85_Ag_S-0.1um_31_13 (Prokaryotes > Archaea > Woesearchaeota > unclassified Woesearchaeota)
Derived from the reference map by orthology, which does not show that the pathway is active here.
Only part of this genome's gene assignments is listed here.
Class: Pathway map

2-Oxocarboxylic acids, also called 2-oxo acids and alpha-keto acids, are the most elementary set of metabolites that includes pyruvate (2-oxopropanoate), 2-oxobutanoate, oxaloacetate (2-oxosuccinate) and 2-oxoglutarate. This diagram illustrates the architecture of chain extension and modification reaction modules for 2-oxocarboxylic acids. The chain extension module RM001 is a tricarboxylic pathway where acetyl-CoA derived carbon is used to extend the chain length by one. The chain modification modules RM002 (including RM032) and RM033, together with a reductive amination step (RC00006 or RC00036), generate basic and branched-chain amino acids, respectively. The modification module RM030 is used in the biosynthesis of glucosinolates, a class of plant secondary metabolites, for conversion to oxime followed by addition of thio-glucose moiety. Furthermore, the chain extension from 2-oxoadipate to 2-oxosuberate is followed by coenzyme B biosynthesis in methonogenic archaea.

Reactions
- Pyruvate => Acetyl-CoA. Pyruvate + CoA + NAD+ <=> Acetyl-CoA + CO2 + NADH + H+ (R00209, EC 1.2.1.104). Catalysed by pyruvate dehydrogenase E1 component subunit alpha: pdhA (HYS32_00685); pyruvate dehydrogenase E2 component (dihydrolipoyllysine-residue acetyltransferase): HYS32_00705.
